Glyoxylate and dicarboxylate metabolism in Bradyrhizobium yuanmingense CCBAU 35157
Subsystem of AGORA2 Bradyrhizobium yuanmingense CCBAU 35157, a genome-scale metabolic model of Bradyrhizobium yuanmingense CCBAU 35157, version 2.01. It holds 20 reactions and 26 genes.

1. (R)-3-Hydroxybutanoyl-CoA:NADP+ oxidoreductase (3HBCOAOX)
   (R)-3-hydroxybutanoyl-CoA(4-) + NADP+ <-> Acetoacetyl-CoA + H+ + NADPH  (cytosol)
   Genes: IC46_RS33640
   MetaNetX MNXR11014

2. Formate Dehydrogenase (FDH), EC 1.2.1.2
   Formate + NAD+ -> CO2 + NADH  (cytosol)
   Genes: IC46_RS18400 or IC46_RS25975
   Rhea 15988; KEGG R00519; MetaNetX MNXR99475

3. glu-L[c]:ferredoxin oxidoreductase (transaminating) (GLFRDO), EC 1.4.7.1
   Oxidized ferredoxin + 2 L-glutamate <-> 2-Oxoglutarate + Reduced ferredoxin + L-glutamine  (cytosol)
   Genes: IC46_RS32310
   MetaNetX MNXR35431

4. Glyoxylate synthase, reversible (GLXS), EC 2.3.3.9
   CoA + H+ + L-malate <-> Acetyl-CoA + glyoxylate + H2O  (cytosol)
   Genes: IC46_RS02915
   MetaNetX MNXR3388

5. (3S)-3-Carboxy-3-hydroxypropanoyl-CoA glyoxylate-lyase (MCAL)
   Malyl-CoA (iSO783) <-> Acetyl-CoA + glyoxylate + H+  (cytosol)
   Genes: IC46_RS22230
   MetaNetX MNXR7109

6. glyoxalate carboligase (GLXCL), EC 4.1.1.47
   2 glyoxylate + H+ -> 2-Hydroxy-3-oxopropanoate + CO2  (cytosol)
   Genes: IC46_RS14805
   MetaNetX MNXR2736

7. hydroxypyruvate isomerase (HPYRI), EC 5.3.1.22
   3-hydroxypyruvate <-> 2-Hydroxy-3-oxopropanoate  (cytosol)
   Genes: IC46_RS14800 or IC46_RS13715
   MetaNetX MNXR3014

8. tartronate semialdehyde reductase irreversible (TRSAR)
   2-Hydroxy-3-oxopropanoate + H+ + NADH -> D-glycerate + NAD+  (cytosol)
   Genes: IC46_RS08370 or IC46_RS13710 or IC46_RS07030 or IC46_RS14795

9. (R,R)-tartrate carboxy-lyase (D-glycerate-forming) (TARCGLYL), EC 4.1.1.73
   H+ + L-tartrate <-> CO2 + D-glycerate  (cytosol)
   Genes: (IC46_RS16485 or IC46_RS13640) and (IC46_RS13640 or IC46_RS16485)
   MetaNetX MNXR93735

10. tartronate semialdehyde reductase, NADP (TRSARry), EC 1.1.1.60
   2-Hydroxy-3-oxopropanoate + H+ + NADPH <-> D-glycerate + NADP+  (cytosol)
   Genes: IC46_RS08370 or IC46_RS13710 or IC46_RS14795 or IC46_RS07030
   MetaNetX MNXR6034

11. Glyoxylate Oxidase (GLXO1)
   glyoxylate + H2O + NAD+ -> 2 H+ + NADH + oxalate(2-)  (cytosol)
   Genes: IC46_RS28100 or IC46_RS13175 or IC46_RS23075 or IC46_RS19635 or IC46_RS01490
   MetaNetX MNXR100304

12. Glycolate dehydrogenase (NAD) (GLYCLTDx), EC 1.1.1.26
   glyoxylate + H+ + NADH -> glycolate + NAD+  (cytosol)
   Genes: IC46_RS21315 and IC46_RS21315
   MetaNetX MNXR2759

13. Glycolate oxidase (GLYCTO1), EC 1.1.3.15
   glycolate + O2 -> glyoxylate + Hydrogen peroxide  (cytosol)
   Genes: unknown gene and IC46_RS01780
   Rhea 25314; KEGG R00475; MetaNetX MNXR100338

14. Glycolate Dehydrogenase (NADP) (GLYCLTDy), EC 1.1.1.79
   glyoxylate + H+ + NADPH -> glycolate + NADP+  (cytosol)
   Genes: IC46_RS21315 and IC46_RS21315
   Rhea 10995; KEGG R00465; MetaNetX MNXR100332

15. Glycolate oxidase (GLYCTO2), EC 1.1.3.15
   glycolate + Ubiquinone-8 -> glyoxylate + Ubiquinol-8  (cytosol)
   Genes: unknown gene and IC46_RS01780 and IC46_RS32480
   MetaNetX MNXR55600

16. Glycolate oxidase (GLYCTO3), EC 1.1.3.15
   glycolate + Menaquinone 8 -> glyoxylate + Menaquinol 8  (cytosol)
   Genes: IC46_RS32480 and IC46_RS01780 and unknown gene
   MetaNetX MNXR69173

17. Glycolate oxidase (GLYCTO4), EC 1.1.3.15
   2-Demethylmenaquinone 8 + glycolate -> 2-Demethylmenaquinol 8 + glyoxylate  (cytosol)
   Genes: unknown gene and IC46_RS32480 and IC46_RS01780
   MetaNetX MNXR69174

18. Phosphoglycolate Phosphatase (PGLYCP), EC 3.1.3.18
   2-phosphonatoglycolate(3-) + H2O -> glycolate + phosphate  (cytosol)
   Genes: IC46_RS08300 or IC46_RS09220 or IC46_RS34690
   MetaNetX MNXR4193

19. tartrate dehydrogenase (TARTRDH), EC 1.1.1.93
   NAD+ + L-tartrate <-> H+ + NADH + Oxaloglycolate  (cytosol)
   Genes: (IC46_RS16485 or IC46_RS13640) and (IC46_RS13640 or IC46_RS16485)
   MetaNetX MNXR93883

20. meso-Tartaric acid:NAD+ oxidoreductase (TARTRDH2), EC 1.1.1.93
   NAD+ + meso-Tartrate <-> H+ + NADH + Oxaloglycolate  (cytosol)
   Genes: (IC46_RS13640 or IC46_RS16485) and (IC46_RS16485 or IC46_RS13640)
   MetaNetX MNXR7120

Genes: IC46_RS33640, IC46_RS18400, IC46_RS25975, IC46_RS32310, IC46_RS14805, IC46_RS28100, IC46_RS13175, IC46_RS23075, IC46_RS19635, IC46_RS01490, IC46_RS02915, IC46_RS21315, IC46_RS01780, IC46_RS32480, IC46_RS14800, IC46_RS13715, IC46_RS22230, IC46_RS08300, IC46_RS09220, IC46_RS34690, IC46_RS16485, IC46_RS13640, IC46_RS08370, IC46_RS13710, IC46_RS07030, IC46_RS14795